# Pantothenate and CoA biosynthesis - Achromobacter xylosoxidans NCTC10807
KEGG pathway axx00770
Organism: Achromobacter xylosoxidans NCTC10807 (Prokaryotes > Bacteria > Betaproteobacteria > Achromobacter)
Genes are placed on KEGG's reference pathway by orthology. The organism may not use every step.
Class: Metabolism > Metabolism of cofactors and vitamins

Pantothenate biosynthesis, valine/L-aspartate => pantothenate (module M00119, complete in this genome):
1. L-Valine <=> 3-Methyl-2-oxobutanoic acid. L-Valine + 2-Oxoglutarate <=> 3-Methyl-2-oxobutanoic acid + L-Glutamate (R01214, EC 2.6.1.42). Catalysed by branched-chain amino acid aminotransferase: ilvE_3 (ERS451415_01416), ilvE_2 (ERS451415_01027).
2. 3-Methyl-2-oxobutanoic acid => 2-Dehydropantoate. 5,10-Methylenetetrahydrofolate + 3-Methyl-2-oxobutanoic acid + H2O <=> Tetrahydrofolate + 2-Dehydropantoate (R01226, EC 2.1.2.11). Catalysed by 3-methyl-2-oxobutanoate hydroxymethyltransferase: panB (ERS451415_00272).
3. 2-Dehydropantoate <=> (R)-Pantoate. (R)-Pantoate + NADP+ <=> 2-Dehydropantoate + NADPH + H+ (R02472, EC 1.1.1.169). Catalysed by 2-dehydropantoate 2-reductase: ERS451415_00053.
4. New starting compound: L-Aspartate => beta-Alanine. L-Aspartate <=> beta-Alanine + CO2 (R00489, EC 4.1.1.11). Catalysed by aspartate 1-decarboxylase: panD (ERS451415_01960).
5. (R)-Pantoate + beta-Alanine => Pantothenate. ATP + (R)-Pantoate + beta-Alanine <=> AMP + Diphosphate + Pantothenate (R02473, EC 6.3.2.1). Catalysed by pantoate--beta-alanine ligase: panC (ERS451415_00553).

Coenzyme A biosynthesis, pantothenate => CoA (module M00120, complete in this genome):
1. Pantothenate => D-4'-Phosphopantothenate. ATP + Pantothenate <=> ADP + D-4'-Phosphopantothenate (R03018, EC 2.7.1.33). Catalysed by type III pantothenate kinase: coaX (ERS451415_06019).
2. D-4'-Phosphopantothenate => (R)-4'-Phosphopantothenoyl-L-cysteine. CTP + D-4'-Phosphopantothenate + L-Cysteine <=> CMP + Diphosphate + (R)-4'-Phosphopantothenoyl-L-cysteine (R04231, EC 6.3.2.5). Catalysed by phosphopantothenoylcysteine decarboxylase / phosphopantothenate---cysteine ligase: coaBC (ERS451415_03882).
3. (R)-4'-Phosphopantothenoyl-L-cysteine => Pantetheine 4'-phosphate. (R)-4'-Phosphopantothenoyl-L-cysteine <=> Pantetheine 4'-phosphate + CO2 (R03269, EC 4.1.1.36). Catalysed by phosphopantothenoylcysteine decarboxylase / phosphopantothenate---cysteine ligase: coaBC.
4. Pantetheine 4'-phosphate <=> Dephospho-CoA. ATP + Pantetheine 4'-phosphate <=> Diphosphate + Dephospho-CoA (R03035, EC 2.7.7.3). Catalysed by pantetheine-phosphate adenylyltransferase: coaD (ERS451415_05338).
5. Dephospho-CoA => CoA. ATP + Dephospho-CoA <=> ADP + CoA (R00130, EC 2.7.1.24). Catalysed by dephospho-CoA kinase: coaE (ERS451415_00557).

Further reactions:
* 3-Aminopropanal => beta-Alanine. 3-Aminopropanal + NAD+ + H2O <=> beta-Alanine + NADH + H+ (R00904, EC 1.2.1.3). Catalysed by aldehyde dehydrogenase (NAD+): puuC_2 (ERS451415_02338).
* CoA + Apo-[acyl-carrier protein] => Acyl-carrier protein + Adenosine 3',5'-bisphosphate. CoA + Apo-[acyl-carrier protein] <=> Adenosine 3',5'-bisphosphate + Acyl-carrier protein (R01625, EC 2.7.8.7, 2.7.8.-). Catalysed by holo-[acyl-carrier protein] synthase: acpS (ERS451415_04635); 4'-phosphopantetheinyl transferase: sfp (ERS451415_02152).
* Pyruvate => (S)-2-Acetolactate. (S)-2-Acetolactate + CO2 <=> 2 Pyruvate (R00226, EC 2.2.1.6). Catalysed by acetolactate synthase I/II/III large subunit: ilvG_2 (ERS451415_04880), mdlC (ERS451415_04898), ilvI_1 (ERS451415_00065), ilvI_2 (ERS451415_00818), ilvI_3 (ERS451415_01278), ilvB_1 (ERS451415_03143), ilvG_1 (ERS451415_02060), ilvB_2 (ERS451415_05275); acetolactate synthase I/III small subunit: ilvH (ERS451415_01279).
* (S)-2-Acetolactate => (R)-2,3-Dihydroxy-3-methylbutanoate. (R)-2,3-Dihydroxy-3-methylbutanoate + NADP+ <=> (S)-2-Acetolactate + NADPH + H+ (R04439, EC 1.1.1.86). Catalysed by ketol-acid reductoisomerase: ilvC (ERS451415_01280).
* (R)-2,3-Dihydroxy-3-methylbutanoate => 3-Methyl-2-oxobutanoic acid. (R)-2,3-Dihydroxy-3-methylbutanoate <=> 3-Methyl-2-oxobutanoic acid + H2O (R04441, EC 4.2.1.9). Catalysed by dihydroxy-acid dehydratase: ilvD_1 (ERS451415_00782), ilvD_5 (ERS451415_05629).
* 3-Ureidopropionate => beta-Alanine. 3-Ureidopropionate + H2O <=> beta-Alanine + CO2 + Ammonia (R00905, EC 3.5.1.6). Catalysed by beta-ureidopropionase / N-carbamoyl-L-amino-acid hydrolase: amaB_2 (ERS451415_02059), amaB_3 (ERS451415_02189), amaB_1 (ERS451415_01540), amaB_4 (ERS451415_05477).
* Pantetheine => Pantetheine 4'-phosphate. ATP + Pantetheine <=> ADP + Pantetheine 4'-phosphate (R02971, EC 2.7.1.33). Catalysed by type III pantothenate kinase: coaX.
* N-((R)-Pantothenoyl)-L-cysteine => (R)-4'-Phosphopantothenoyl-L-cysteine. ATP + N-((R)-Pantothenoyl)-L-cysteine <=> ADP + (R)-4'-Phosphopantothenoyl-L-cysteine (R04391, EC 2.7.1.33). Catalysed by type III pantothenate kinase: coaX.

Modules complete in this genome:
* Valine/isoleucine biosynthesis, pyruvate => valine / 2-oxobutanoate => isoleucine (M00019)
* Pantothenate biosynthesis, valine/L-aspartate => pantothenate (M00119)
* Coenzyme A biosynthesis, pantothenate => CoA (M00120)
